blankName (saracardoso/Metabolic_Models): Glycine, serine and threonine metabolism
Organism: Homo sapiens
63 reactions and 50 genes.

reaction | equation | compartment | EC | gene rule | PMID
MAR00457 | ATP + glycerate => 3-phospho-D-glycerate + ADP + H+ | cytosol | 2.7.1.31 | GLYCTK | 16753811, 216417, 2537226, 6252205
MAR03839 | 3-phospho-D-glycerate + NAD+ <=> 3-phosphonooxypyruvate + H+ + NADH | cytosol | 1.1.1.95 | PHGDH or UBAC2 | 14645240
MAR03841 | 3-phosphonooxypyruvate + glutamate <=> 3-phosphoserine + AKG | cytosol | 2.6.1.52 | PSAT1 | 12633500, 6089514
MAR03843 | 3-phosphoserine + H2O => Pi + serine | cytosol | 3.1.3.3 | VPS29 or PSPH | 4307821 Closed in the default model.
MAR03845 | serine + THF <=> 5,10-methylene-THF + glycine + H2O | cytosol | 2.1.2.1 | SHMT1 | 10762066, 6821365, 8505317
MAR03901 | glycine + SAM => H+ + SAH + sarcosine | cytosol | 2.1.1.20 | GNMT | 9597750 Closed in the default model.
MAR04700 | formaldehyde + H+ + NADPH + sarcosine => dimethylglycine + H2O + NADP+ | cytosol | 1.5.8.4 | PDPR or DMGDH | - Closed in the default model.
MAR04582 | arginine + glycine => guanidinoacetate + ornithine | cytosol | 2.1.4.1 | GATM | 15465786, 9148748 Closed in the default model.
Formation of Hexanoyl-Glycine | glycine + hexanoyl-CoA => CoA + H+ + Hexanoyl-Glycine | cytosol | 2.3.1.13 | GLYAT | 500826, 8283379, 22133302, 8725270 Closed in the default model.
Formation of Suberyl-Glycine | glycine + Suberyl Coenzyme A => CoA + H+ + Suberyl-Glycine | cytosol | 2.3.1.13 | GLYAT | 2775902, 947635 Closed in the default model.
MAR03883 | serine => H+ + NH3 + pyruvate | cytosol | 4.3.1.17, 4.3.1.19 | SDS or SDSL or SRR | 4433562
MAR04198 | pyruvate + serine => alanine + hydroxypyruvate | cytosol | 2.6.1.51 | AGXT | 10347152, 6469715
MAR04200 | serine => dehydroalanine + H2O | cytosol | 4.3.1.17, 4.3.1.19 | SDS or SDSL or SRR | 4433562
MAR03974 | dehydroalanine + H2O => H+ + NH3 + pyruvate | cytosol | 4.3.1.17, 4.3.1.19 | SDS or SDSL or SRR | 15618015, 4156834 Closed in the default model.
MAR00460 | ATP + glycerate => 3-phospho-D-glycerate + ADP + H+ | mitochondria | 2.7.1.31 | GLYCTK | 16753811, 216417, 2537226, 6252205
MAR03750 | CoA + H+ + isobutyrylglycine => glycine + isobutyryl-CoA | mitochondria | 2.3.1.13 | GLYAT or GLYATL2 or GLYATL1 | 3707752 Closed in the default model.
MAR03771 | CoA + H+ + isovalerylglycine <=> glycine + isovaleryl-CoA | mitochondria | 2.3.1.13 | GLYAT or GLYATL2 or GLYATL1 | 3707752
MAR03782 | 2-methylbutyryl-CoA + glycine => 2-methylbutyrylglycine + CoA + H+ | mitochondria | 2.3.1.13 | GLYAT or GLYATL2 or GLYATL1 | 3707752 Closed in the default model.
MAR03847 | CoA + L-2-amino-3-oxobutanoic acid <=> acetyl-CoA + glycine | mitochondria | 2.3.1.29 | GCAT | -
Acetylation of Glycine | acetyl-CoA + glycine => CoA + H+ + Acetyl-Glycine | mitochondria | - | - | 24816252
Acetylation of Threonine | acetyl-CoA + threonine => CoA + H+ + Acetyl-Threonine | mitochondria | - | - | 24816252 Closed in the default model.
Acetylation of Homoserine | acetyl-CoA + homoserine => CoA + H+ + Acetylhomoserine | mitochondria | - | - | 24816252 Closed in the default model.
MAR04742 | glycine + H+ + succinyl-CoA => 5-aminolevulinate + CO2 + CoA | mitochondria | 2.3.1.37 | ALAS1 or ALAS2 or CPNE7 | 7592562
MAR04792 | 5,10-methylene-THF + glycine + H2O <=> serine + THF | mitochondria | 2.1.2.1 | SHMT2 | 10762066, 6821365, 8505317
MAR08434 | S-aminomethyldihydrolipoamide + THF => 5,10-methylene-THF + dihydrolipoamide + H+ + NH3 | mitochondria | 1.8.1.4, 2.1.2.10 | DLD and GCSH and AMT and GLDC | - Closed in the default model.
MAR06409 | H+ + lipoamide + NADH <=> dihydrolipoamide + NAD+ | mitochondria | 1.8.1.4, 2.1.2.10 | DLD and GCSH and AMT and GLDC | 2643922
MAR08436 | S-aminomethyldihydrolipoylprotein + THF => 5,10-methylene-THF + dihydrolipoylprotein + H+ + NH3 | mitochondria | 1.8.1.4, 2.1.2.10 | DLD and GCSH and AMT and GLDC | - Closed in the default model.
MAR08433 | glycine + H+ + lipoamide => CO2 + S-aminomethyldihydrolipoamide | mitochondria | 1.8.1.4, 2.1.2.10 | DLD and GCSH and AMT and GLDC | - Closed in the default model.
MAR08435 | glycine + H+ + lipoylprotein => CO2 + S-aminomethyldihydrolipoylprotein | mitochondria | 1.4.4.2 | DLD and GCSH and AMT and GLDC | - Closed in the default model.
Formation of Propionyl-Glycine | glycine + propanoyl-CoA => CoA + H+ + Propionyl-Glycine | mitochondria | 2.3.1.13 | GLYAT | - Closed in the default model.
Formation of Tiglylglycine | glycine + tiglyl-CoA => CoA + H+ + Tiglyl Glycine | mitochondria | 2.3.1.13 | GLYAT | - Closed in the default model.
MAR03770 | 3-methylcrotonyl-CoA + FADH2 <=> FAD + isovaleryl-CoA | mitochondria | 1.3.8.5 | ACADSB | -
MAR03752 | FADH2 + methacrylyl-CoA <=> FAD + isobutyryl-CoA | mitochondria | 1.3.8.5 | ACADSB | -
MAR03772 | 3-methylcrotonoylglycine + CoA + H+ => 3-methylcrotonyl-CoA + glycine | mitochondria | 2.3.1.13 | GLYAT or GLYATL2 or GLYATL1 | 657530, 11406611 Closed in the default model.
MAR03784 | 2-methylbutyryl-CoA + FAD <=> FADH2 + tiglyl-CoA | mitochondria | 1.3.8.5 | ACADSB | -
MAR03849 | H2O + O2 + sarcosine => formaldehyde + glycine + H2O2 | peroxisome | 1.5.3.1, 1.5.99.1 | SARDH or PIPOX | - Closed in the default model.
MAR04789 | glycine + H2O + O2 => glyoxalate + H+ + H2O2 + NH3 | peroxisome | 1.4.3.3 | DAO | - Closed in the default model.
MAR04791 | alanine + glyoxalate => glycine + pyruvate | peroxisome | 2.6.1.44 | AGXT | - Closed in the default model.
MAR04467 | pyruvate + serine => alanine + hydroxypyruvate | peroxisome | 2.6.1.51 | AGXT | - Closed in the default model.
MAR03852 | aminoacetone + H2O + O2 => H+ + H2O2 + methylglyoxal + NH3 | cytosol | 1.4.3.21 | AOC3 | - Closed in the default model.
MAR03856 | H+ + methylglyoxal + NADH => D-lactaldehyde + NAD+ | cytosol | 1.1.1.79, 1.1.1.81 | GRHPR | -
MAR03860 | H+ + L-2-amino-3-oxobutanoic acid => aminoacetone + CO2 | mitochondria | - | - | -
MAR03939 | 2-amino-3-oxoadipate + CoA => glycine + succinyl-CoA | mitochondria | 2.3.1.37 | ALAS1 or ALAS2 or CPNE7 | 7592562 Closed in the default model.
MAR04199 | H2O + N-acetyl-L-alanine => acetate + alanine | cytosol | 3.5.1.14 | ABHD14A-ACY1 or ACY1 | 9518469 Closed in the default model.
MAR04584 | ATP + creatine <=> ADP + creatine-phosphate + H+ | cytosol | 2.7.3.2 | CKM or CKMT2 or CKB or CKMT1A or CKMT1B | -
MAR04696 | choline + NAD+ => betaine_aldehyde + H+ + NADH | cytosol | 1.1.99.1 | CHDH | -
MAR04697 | betaine_aldehyde + H2O + NAD+ => betaine + 2 H+ + NADH | cytosol | 1.2.1.8 | ALDH7A1 | 10505788, 7646513
MAR04699 | betaine + homocysteine => dimethylglycine + methionine | cytosol | 2.1.1.5 | BHMT2 or BHMT | -
MAR04698 | betaine_aldehyde + H2O + NADP+ => betaine + 2 H+ + NADPH | cytosol | 1.2.1.8 | ALDH7A1 | 10505788, 7646513
MAR04788 | alanine + glyoxalate => glycine + pyruvate | mitochondria | 2.6.1.44 | AGXT2 or AGXT | -
MAR08437 | H+ + lipoylprotein + NADH => dihydrolipoylprotein + NAD+ | mitochondria | 1.8.1.4, 2.1.2.10 | DLD and GCSH and AMT and GLDC | - Closed in the default model.
MAR08439 | dimethylglycine + FAD + H2O => FADH2 + formaldehyde + sarcosine | mitochondria | 1.5.8.4 | DMGDH | - Closed in the default model.
MAR08441 | choline + FAD => betaine_aldehyde + FADH2 | mitochondria | 1.1.99.1 | CHDH | -
MAR08440 | betaine_aldehyde + H2O + NAD+ => betaine + 2 H+ + NADH | mitochondria | 1.2.1.8 | ALDH7A1 | -
MAR09718 | ATP + homoserine => ADP + H+ + O-phospho-L-homoserine | cytosol | 2.7.1.39 | - | -
MAR09486 | H2O + O-phospho-L-homoserine => Pi + threonine | cytosol | 4.2.3.1 | THNSL1 | -
MAR04284 | threonine => acetaldehyde + glycine | cytosol | - | - | - Closed in the default model.
MAR04348 | threonine => 2-oxobutyrate + H+ + NH3 | cytosol | 4.3.1.19 | SDS or SDSL | - Closed in the default model.
MAR08442 | 2-oxobutyrate + CoA + NAD+ => CO2 + NADH + propanoyl-CoA | cytosol | 1.2.7.2 | - | - Closed in the default model.
MAR05392 | 6 ATP + 6 glutamate + THF => 6 ADP + 6 H+ + 6 Pi + THF-hexaglutamate | cytosol | 6.3.2.17 | FPGS | 16859665, 2645826, 2695555, 7027025, 7142207
MAR05393 | 6 H2O + THF-hexaglutamate => 6 glutamate + THF | cytosol | 3.4.19.9 | GGH | 12909365, 16859665
MAR07702 | glyoxalate + H+ + NADPH <=> glycolate + NADP+ | cytosol | 1.1.1.79, 1.1.1.81 | GRHPR | -
MAR07703 | glycolate + O2 => glyoxalate + H2O2 | cytosol | 1.1.3.15 | HAO1 or HAO2 | - Closed in the default model.

Genes: GLYCTK, GLYAT, GLYATL2, GLYATL1, ACADSB, PHGDH, UBAC2, PSAT1, VPS29, PSPH, SHMT1, GCAT, SARDH, PIPOX, AOC3, GRHPR, SDS, SDSL, SRR, GNMT, ALAS1, ALAS2, CPNE7, AGXT, ABHD14A-ACY1, ACY1, GATM, CKM, CKMT2, CKB, CKMT1A, CKMT1B, CHDH, ALDH7A1, BHMT2, BHMT, PDPR, DMGDH, AGXT2, DAO, SHMT2, FPGS, GGH, DLD, GCSH, AMT, GLDC, HAO1, HAO2, THNSL1